One subsystem of Phenylobacterium-zucineum (paromita98/RECONSTRUCTION-OF-GENOME-SCALE-METABOLIC-MODEL), a genome-scale metabolic model of Phenylobacterium zucineum: 8 reactions and 5 genes.

- H2O + GSH => L-Glutamate + Cys-Gly in the cytosol. glutathione gamma-glutamylaminopeptidase (EC 3.4.19.13), encoded by NC_011144_1_550067_548661.
- H2O + L-Cysteine => Pyruvate + H+ + NH3 + H2S in the cytosol. L-Cysteine hydrogen-sulfide-lyase (deaminating; pyruvate-forming) (EC 4.4.1.1, 4.2.1.15), encoded by NC_011144_1_1662120_1661029 or NC_011144_1_1838926_1840059 or NC_011144_1_3358402_3359433 or NC_011144_1_67492_68616.
- H2O + L-Cystine <=> Pyruvate + NH3 + Thiocysteine in the cytosol. L-Cystine L-Cysteine-lyase (deaminating) (EC 4.4.1.1, 4.2.1.15), encoded by NC_011144_1_1662120_1661029 or NC_011144_1_1838926_1840059 or NC_011144_1_3358402_3359433 or NC_011144_1_67492_68616.
- H2O + Cystathionine => Pyruvate + NH3 + Homocysteine in the cytosol. Cystathionine L-homocysteine-lyase (deaminating) (EC 4.4.1.13, 4.4.1.6, 4.4.1.8), encoded by NC_011144_1_1662120_1661029 or NC_011144_1_1838926_1840059.
- H2O + Selenocystathionine => Pyruvate + NH3 + Selenohomocysteine in the cytosol. Selenocystathionine L-homocysteine-lyase (deaminating) (EC 4.4.1.13, 4.4.1.6, 4.4.1.8), encoded by NC_011144_1_1662120_1661029 or NC_011144_1_1838926_1840059.
- H+ + H2O + S-Alkyl-L-cysteine => Pyruvate + NH3 + Alkyl thiol in the cytosol. S-Alkyl-L-cysteine alkylthiol-lyase (deaminating) (EC 4.4.1.13, 4.4.1.6, 4.4.1.8), encoded by NC_011144_1_1662120_1661029 or NC_011144_1_1838926_1840059.
- H+ + H2O + S-Aryl-L-cysteine => Pyruvate + NH3 + RSH in the cytosol. RS-CH2-CH(NH3+)COO- thiol-lyase (deaminating) (EC 4.4.1.13, 4.4.1.6, 4.4.1.8), encoded by NC_011144_1_1662120_1661029 or NC_011144_1_1838926_1840059.
- H2O + (2R)-2-azaniumyl-4-{[(2R)-2-azaniumyl-2-carboxylatoethyl]sulfanyl}butanoate => Pyruvate + NH3 + Homocysteine in the cytosol. L-cystathionine L-homocysteine-lyase (deaminating; pyruvate-forming) (EC 4.4.1.13, 4.4.1.6, 4.4.1.8), encoded by NC_011144_1_1662120_1661029 or NC_011144_1_1838926_1840059.

Genes: NC_011144_1_550067_548661, NC_011144_1_1662120_1661029, NC_011144_1_1838926_1840059, NC_011144_1_3358402_3359433, NC_011144_1_67492_68616

Subsystem: felinine and 3-methyl-3-sulfanylbutan-1-ol biosynthesis